A KEGG organism pathway
Organism: Rhodococcus sp. M8-50 (Prokaryotes > Bacteria > Actinomycetota > Rhodococcus)
Genes are placed on KEGG's reference pathway by orthology. The organism may not use every step.
Only part of this genome's gene assignments is listed here.

[Reactions]
- 2-Chloromaleylacetate => 2-Maleylacetate. 2-Chloromaleylacetate + NADH <=> 2-Maleylacetate + NAD+ + Cl- (R05355, EC 1.3.1.32). Catalysed by maleylacetate reductase: QWW67_24705.
- 2,5-Dichloro-carboxymethylenebut-2-en-4-olide => 2,5-Dichloro-4-oxohex-2-enedioate. 2,5-Dichloro-carboxymethylenebut-2-en-4-olide + H2O <=> 2,5-Dichloro-4-oxohex-2-enedioate (R06835, EC 3.1.1.45). Catalysed by carboxymethylenebutenolidase: QWW67_12615.
- 2,5-Dichloro-4-oxohex-2-enedioate => 2-Chloro-3-oxoadipate. 2,5-Dichloro-4-oxohex-2-enedioate + 2 NADH + 2 H+ <=> 2-Chloro-3-oxoadipate + Hydrochloric acid + 2 NAD+ (R06848, EC 1.3.1.32). Catalysed by maleylacetate reductase: QWW67_24705.
- cis-2-Chloro-4-carboxymethylenebut-2-en-1,4-olide => 2-Chloromaleylacetate. cis-2-Chloro-4-carboxymethylenebut-2-en-1,4-olide + H2O <=> 2-Chloromaleylacetate (R05511, EC 3.1.1.45). Catalysed by carboxymethylenebutenolidase: QWW67_12615.
- trans-4-Carboxymethylenebut-2-en-4-olide => 2-Maleylacetate. trans-4-Carboxymethylenebut-2-en-4-olide + H2O <=> 2-Maleylacetate (R06838, EC 3.1.1.45). Catalysed by carboxymethylenebutenolidase: QWW67_12615.
- 4-Chlorocatechol => 3-Chloro-cis,cis-muconate. 4-Chlorocatechol + Oxygen <=> 3-Chloro-cis,cis-muconate (R04258, EC 1.13.11.1). Catalysed by catechol 1,2-dioxygenase: catA (QWW67_09955), catA (QWW67_14870).
- cis-4-Carboxymethylenebut-2-en-4-olide => 2-Maleylacetate. cis-4-Carboxymethylenebut-2-en-4-olide + H2O <=> 2-Maleylacetate (R03893, EC 3.1.1.45). Catalysed by carboxymethylenebutenolidase: QWW67_12615.
- Protoanemonin => cis-Acetylacrylate. Protoanemonin + H2O <=> cis-Acetylacrylate (R05510, EC 3.1.1.45). Catalysed by carboxymethylenebutenolidase: QWW67_12615.
- Tetrachlorocatechol => Tetrachloro-cis,cis-muconate. Tetrachlorocatechol + Oxygen <=> Tetrachloro-cis,cis-muconate (R09134, EC 1.13.11.1). Catalysed by catechol 1,2-dioxygenase: catA.
- 2,3,5-Trichlorodienelactone => 2,3,5-Trichloromaleylacetate. 2,3,5-Trichlorodienelactone + H2O <=> 2,3,5-Trichloromaleylacetate (R09136, EC 3.1.1.45). Catalysed by carboxymethylenebutenolidase: QWW67_12615.
- 2,3,5-Trichloromaleylacetate => 2,4-Dichloro-3-oxoadipate. 2,3,5-Trichloromaleylacetate + 2 NADH + 2 H+ <=> 2,4-Dichloro-3-oxoadipate + 2 NAD+ + Hydrochloric acid (R09137, EC 1.3.1.32). Catalysed by maleylacetate reductase: QWW67_24705.
- 2,3,5-Trichloromaleylacetate => 2,4-Dichloro-3-oxoadipate. 2,3,5-Trichloromaleylacetate + 2 NADPH + 2 H+ <=> 2,4-Dichloro-3-oxoadipate + 2 NADP+ + Hydrochloric acid (R09138, EC 1.3.1.32). Catalysed by maleylacetate reductase: QWW67_24705.

This pathway is Chlorocyclohexane and chlorobenzene degradation - Rhodococcus sp. M8-50.
KEGG pathway rhos00361
Class: Metabolism > Xenobiotics biodegradation and metabolism
